Pantothenate and CoA biosynthesis in [Clostridium] sp. CAG:307 (metagenomic species pangenome msp_0527)
Subsystem of Gut microbiome atlas model msp_0527, a genome-scale metabolic model of [Clostridium] sp. CAG:307 (metagenomic species pangenome msp_0527). It holds 9 reactions.
The model file names no subsystems; reactions are grouped by the subsystem or pathway that their identifiers have in BiGG, VMH, KEGG or MetaCyc, so a group may be only a fragment of its pathway.

reaction | equation | compartment | EC | gene rule | PMID
rxn00003: 2-Acetolactate pyruvate-lyase (carboxylating) | 2 Pyruvate + H+ -> CO2 + ALCTT | cytosol | 2.2.1.6, 4.1.3.18 | - | -
rxn01790: (R)-Pantoate:NADP+ 2-oxidoreductase | NADPH + H+ + 2-Dehydropantoate -> NADP + Pantoate | cytosol | 1.1.1.169 | - | -
rxn02128: ATP:pantothenate 4'-phosphotransferase | ATP + Pantetheine -> ADP + Phosphopantetheine | cytosol | 2.7.1.33, 2.7.1.34 | - | -
rxn02175: ATP:pantetheine-4'-phosphate adenylyltransferase | ATP + Phosphopantetheine <-> PPi + Dephospho-CoA | cytosol | 2.7.7.3 | - | -
rxn00100: ATP:dephospho-CoA 3'-phosphotransferase | ATP + Dephospho-CoA -> ADP + CoA | cytosol | 2.7.1.24 | - | -
rxn03047: ATP:pantothenate 4'-phosphotransferase | ATP + N-Pantothenoylcysteine <-> ADP + (R)-4'-Phosphopantothenoyl-L-cysteine | cytosol | 2.7.1.33 | - | -
rxn02341: N-[(R)-4'-Phosphopantothenoyl]-L-cysteine carboxy-lyase | H+ + (R)-4'-Phosphopantothenoyl-L-cysteine -> CO2 + Phosphopantetheine | cytosol | 4.1.1.36 | - | -
rxn06023: CoA:apo-[acyl-carrier-protein] pantetheinephosphotransferase | CoA + apo-ACP -> Adenosine 3-5-bisphosphate + ACP | cytosol | 2.7.8.7 | - | -
rxn12510: ATP:pantothenate 4'-phosphotransferase | ATP + PAN -> ADP + 4-phosphopantothenate | cytosol | 2.7.1.33 | - | -